TBhypo680_SEED_model (joshamilton/Hamilton_acI_2017): Arginine and proline metabolism
Organism: an organism or community that the file does not name
11 reactions and 9 genes.
The model file names no subsystems; reactions are grouped by the subsystem or pathway that their identifiers have in BiGG, VMH, KEGG or MetaCyc, so a group may be only a fragment of its pathway.

1. L-Proline:NAD+ 5-oxidoreductase (rxn00929_c0), EC 1.5.1.2
   L-Proline + NAD <-> H+ + NADH + 1-Pyrroline-5-carboxylate  (cytosol_0)
   Genes: TBhypo680_CDS_2430

2. Proline dehydrogenase (rxn09188_c0), EC 1.5.99.8
   FAD + L-Proline <-> FADH2 + 1-Pyrroline-5-carboxylate  (cytosol_0)
   Genes: TBhypo680_CDS_1546

3. L-Proline:NADP+ 5-oxidoreductase (rxn00931_c0), EC 1.5.1.2
   NADP + L-Proline <-> H+ + 1-Pyrroline-5-carboxylate + NADPH  (cytosol_0)
   Genes: TBhypo680_CDS_2430

4. L-Glutamate 5-semialdehyde:NAD+ oxidoreductase (rxn00183_c0), EC 1.5.1.12
   L-Glutamate5-semialdehyde + H2O + NAD -> 2 H+ + NADH + L-Glutamate  (cytosol_0)
   Genes: TBhypo680_CDS_1546

5. ATP:L-glutamate 5-phosphotransferase (rxn00179_c0), EC 2.7.2.11
   H+ + ATP + L-Glutamate <-> L-Glutamyl 5-phosphate + ADP  (cytosol_0)
   Genes: TBhypo680_CDS_2255

6. 4-Aminobutyraldehyde:NAD+ oxidoreductase (rxn01459_c0), EC 1.2.1.3
   4-Aminobutanal + NADP + H2O -> 2 H+ + GABA + NADPH  (cytosol_0)
   Genes: TBhypo680_CDS_2398 or TBhypo680_CDS_1766 or TBhypo680_CDS_2399

7. 4-aminobutanal:NAD+ 1-oxidoreductase (rxn01851_c0), EC 1.2.1.3
   4-Aminobutanal + H2O + NAD -> 2 H+ + NADH + GABA  (cytosol_0)
   Genes: TBhypo680_CDS_1761 or (TBhypo680_CDS_2398 or TBhypo680_CDS_1766 or TBhypo680_CDS_2399)

8. Carbamoyl-phosphate:L-ornithine carbamoyltransferase (rxn01019_c0), EC 2.1.3.3
   Ornithine + Carbamoylphosphate -> 2 H+ + Phosphate + Citrulline  (cytosol_0)
   Genes: TBhypo680_CDS_1643

9. trans-4-Hydroxy-L-proline:NAD+ oxidoreductase (rxn02359_c0), EC 1.5.99.8
   FAD + trans-4-Hydroxy-L-proline <-> 3-Hydroxy-L-1-pyrroline-5-carboxylate + FADH2  (cytosol_0)
   Genes: TBhypo680_CDS_1546

10. Agmatine amidinohydrolase (rxn00858_c0), EC 3.5.3.11
   H2O + Agmatine -> Putrescine + Urea  (cytosol_0)
   Genes: TBhypo680_CDS_1831

11. L-glutamate 5-semialdehyde dehydratase (spontaneous) (rxn02374_c0)
   L-Glutamate5-semialdehyde -> H+ + H2O + 1-Pyrroline-5-carboxylate  (cytosol_0)
   Genes: unknown gene

Genes: TBhypo680_CDS_2430, TBhypo680_CDS_1546, TBhypo680_CDS_2255, TBhypo680_CDS_2398, TBhypo680_CDS_1766, TBhypo680_CDS_2399, TBhypo680_CDS_1761, TBhypo680_CDS_1643, TBhypo680_CDS_1831